One subsystem of Thermus_thermophilus_HB8_SEED_model (yw595/SEED), a genome-scale metabolic model of Thermus thermophilus HB8: 7 reactions and 7 genes.

reaction | equation | compartment | EC | gene rule | PMID
ATP:cob(I)yrinic acid-a,c-diamide Cobeta-adenosyltransferase | ATP + Cob(I)yrinate diamide ⇌ Triphosphate + Adenosyl cobyrinate diamide | cytosol | 2.5.1.17 | (peg.1604) or (peg.2031) | -
adenosylcobyric acid synthase (glutamine-hydrolysing) | 4 H2O + 4 ATP + 4 L-Glutamine + Adenosyl cobyrinate diamide ⇌ 4 ADP + 4 Phosphate + 4 L-Glutamate + 4 H+ + Adenosylcobyric acid | cytosol | 6.3.5.10 | peg.2053 | -
Adenosyl cobinamide phosphate guanyltransferase | GTP + H+ + Adenosyl cobinamide phosphate ⇌ PPi + Adenosylcobinamide-GDP | cytosol | 2.7.7.62 | peg.2053 | -
Adenosylcobalamin 5'-phosphate synthase | alpha-Ribazole + Adenosylcobinamide-GDP ⇌ GMP + Calomide | cytosol | 2.7.8.26 | peg.2033 | -
L-threonine-O-3-phosphate carboxy-lyase | H+ + L-Threonine phosphate → CO2 + (R)-1-Aminopropan-2-yl phosphate | cytosol | 4.1.1.81 | peg.2052 | -
Nicotinate-nucleotide:dimethylbenzimidazole | Nicotinate ribonucleotide + Dimethylbenzimidazole ⇌ H+ + Niacin + alpha-Ribazole 5'-phosphate | cytosol | 2.4.2.21 | peg.2035 | -
alpha-ribazole 5-phosphate phosphatase | H2O + alpha-Ribazole 5'-phosphate → Phosphate + H+ + alpha-Ribazole | cytosol | 3.1.3.73 | peg.2036 | -

Subsystem: Cobalamin synthesis